Cardiolipin Biosynthesis CL(18:1(9Z)/18:2(9Z,12Z)/18:0/22:5(7Z,10Z,13Z,16Z,19Z)) (SMP0653024)

Organism: Rattus norvegicus
Category: Metabolite Pathway / Metabolic
Propagated by homology from SMP0214822

Description
Cardiolipin (CL) is an important component of the inner mitochondrial membrane where it constitutes about 20% of the total lipid composition. It is essential for the optimal function of numerous enzymes that are involved in mitochondrial energy metabolism (Wikipedia). Cardiolipin biosynthesis occurs mainly in the mitochondria, but there also exists an alternative synthesis route for CDP-diacylglycerol that takes place in the endoplasmic reticulum. This second route may supplement this pathway. All membrane-localized enzymes are coloured dark green in the image. First, dihydroxyacetone phosphate (or glycerone phosphate) from glycolysis is used by the cytosolic enzyme glycerol-3-phosphate dehydrogenase [NAD(+)] to synthesize sn-glycerol 3-phosphate. Second, the mitochondrial outer membrane enzyme glycerol-3-phosphate acyltransferase esterifies an acyl-group to the sn-1 position of sn-glycerol 3-phosphate to form 1-acyl-sn-glycerol 3-phosphate (lysophosphatidic acid or LPA). Third, the enzyme 1-acyl-sn-glycerol-3-phosphate acyltransferase converts LPA into phosphatidic acid (PA or 1,2-diacyl-sn-glycerol 3-phosphate) by esterifying an acyl-group to the sn-2 position of the glycerol backbone. PA is then transferred to the inner mitochondrial membrane to continue cardiolipin synthesis. Fourth, magnesium-dependent phosphatidate cytidylyltransferase catalyzes the conversion of PA into CDP-diacylglycerol. Fifth, CDP-diacylglycerol--glycerol-3-phosphate 3-phosphatidyltransferase synthesizes phosphatidylglycerophosphate (PGP). Sixth, phosphatidylglycerophosphatase and protein-tyrosine phosphatase dephosphorylates PGP to form phosphatidylglycerol (PG). Last, cardiolipin synthase catalyzes the synthesis of cardiolipin by transferring a phosphatidyl group from a second CDP-diacylglycerol to PG. It requires a divalent metal cation cofactor.

References
PMID 15057822, PMID 22673903, PMID 15489334, PMID 15632090